ABC transporters - Brevibacterium sp. JSBI002
KEGG pathway brej02010
Organism: Brevibacterium sp. JSBI002 (Prokaryotes > Bacteria > Actinomycetota > Brevibacterium)
Genes are placed on KEGG's reference pathway by orthology. The organism may not use every step.
Only part of this genome's gene assignments is listed here.
Class: Environmental Information Processing > Membrane transport

[Interactions and regulation (reference wiring, genes placed by orthology)]
  Orthophosphate is linked to the complex of pstB + pstA + pstC + pstS (relation type not given).
  Molybdate is linked to modA (relation type not given).
  Betaine/Choline/L-Proline is linked to LJ362_15710 [proW] (relation type not given).
  L-Valine/L-Leucine/L-Isoleucine is linked to LJ362_10175 [livF] (relation type not given).
  D-Methionine is linked to LJ362_12890 [metQ] (relation type not given).
  Glutathione is linked to LJ362_11650 [gsiA] (relation type not given).
  Coelichelin/Fe-enterobactin is linked to fepB/LJ362_03640 [fagD] (relation type not given).
  Adenosine/Inosine/Uridine is linked to LJ362_12340 [bmpA] (relation type not given).
  Biotin is linked to LJ362_12580 [bioM] (relation type not given).

[Genes]
  LJ362_10175: ABC transporter ATP-binding protein [K01996]
  LJ362_15710: ABC transporter permease subunit [K02001]
  modA (LJ362_07915): molybdate transport system substrate-binding protein [K02020]
  pstB (LJ362_14375): phosphate ABC transporter ATP-binding protein PstB [K02036; EC 7.3.2.1]
  pstC (LJ362_14365): phosphate transport system permease protein [K02037]
  pstA (LJ362_14370): phosphate transport system permease protein [K02038]
  pstS (LJ362_14360): phosphate transport system substrate-binding protein [K02040]
  LJ362_12890: MetQ/NlpA family ABC transporter substrate-binding protein [K02073]
  LJ362_12340: BMP family ABC transporter substrate-binding protein [K07335]
  ftsX (LJ362_12240): cell division transport system permease protein [K09811]
  ftsE (LJ362_12245): cell division transport system ATP-binding protein [K09812]
  LJ362_11650: ABC transporter ATP-binding protein [K13892]
  cydC (LJ362_09850): ATP-binding cassette, subfamily C, bacterial CydCD [K16014]
  LJ362_12580: energy-coupling factor ABC transporter ATP-binding protein [K16784; EC 7.6.2.-]
  LJ362_02765: ABC transporter ATP-binding protein/permease [K18887]
  fepB (LJ362_14885): ferric enterobactin transport system substrate-binding protein [K23185]
  LJ362_03640: iron-siderophore ABC transporter substrate-binding protein [K25286]
